Lightreactions in an organism or community that the file does not name (part 13 of 52)
Subsystem of Model Exported from COBRA Toolbox (emilpaulitz/PCM), a genome-scale metabolic model of an organism or community that the file does not name. It holds 1629 reactions and 110 genes.

679. photosystem II (PSII_h_EXP_13), EC 1.10.3.9
   2 H2O, water [chloroplast] + 4 H+, proton [chloroplast] + 4 Photon [chloroplast] + 2 Plastoquinone-9 [chloroplast] + 0.0101535 prot_G00236 [chloroplast] + 0.00851752 prot_G00247 [chloroplast] + 0.0043989 prot_G00294 [chloroplast] + 0.00585607 prot_G00357 [chloroplast] + 0.00411388 prot_G00602 [chloroplast] + 0.00354605 prot_G00645 [chloroplast] + 0.00334461 prot_G00899 [chloroplast] + 0.00721216 prot_G00996 [chloroplast] + 0.0106338 prot_G01424 [chloroplast] + 0.0033811 prot_G01591 [chloroplast] + 0.0170967 prot_G01637 [chloroplast] + 0.0118793 prot_G01719 [chloroplast] + 0.0266649 prot_G01737 [chloroplast] + 0.0144323 prot_P56761 [chloroplast] + 0.00342562 prot_P56779 [chloroplast] + 0.00150243 prot_P56781 [chloroplast] + 0.0025454 prot_P56782 [chloroplast] + 0.00239724 prot_P56790 [chloroplast] + 0.00163125 prot_P60129 [chloroplast] + 0.00139477 prot_P61839 [chloroplast] + 0.00161446 prot_P62095 [chloroplast] + 0.00152104 prot_P62100 [chloroplast] + 0.00138054 prot_P62109 [chloroplast] + 0.00172321 prot_P62113 [chloroplast] → O2, oxygen [chloroplast] + 4 H+, proton [thylakoidLumen] + 2 Plastoquinol-9 [chloroplast]
   Genes: ATSah_0_CG10660 and ATSah_0_CG10980 and ATSah_0_CG10990 and ATSah_0_CG11620 and ATSah_0_1G15510 and ATSah_0_1G42560 and ATSah_0_1G60130 and ATSah_0_1G70900 and ATSah_0_2G15380 and ATSah_0_2G30860 and ATSah_0_3G30240 and ATSah_0_4G29200 and ATSah_0_5G64760 and AtCg00070 and AtCg00080 and AtCg00220 and AtCg00270 and AtCg00300 and AtCg00550 and AtCg00560 and AtCg00570 and AtCg00580 and AtCg00690 and AtCg00700

680. photosystem II (PSII_h_EXP_130), EC 1.10.3.9
   2 H2O, water [chloroplast] + 4 H+, proton [chloroplast] + 4 Photon [chloroplast] + 2 Plastoquinone-9 [chloroplast] + 0.0101535 prot_G00236 [chloroplast] + 0.00851752 prot_G00247 [chloroplast] + 0.0043989 prot_G00294 [chloroplast] + 0.00585607 prot_G00357 [chloroplast] + 0.00411388 prot_G00602 [chloroplast] + 0.00354605 prot_G00645 [chloroplast] + 0.00334461 prot_G00899 [chloroplast] + 0.00721216 prot_G00996 [chloroplast] + 0.0106338 prot_G01424 [chloroplast] + 0.0033811 prot_G01591 [chloroplast] + 0.0170967 prot_G01606 [chloroplast] + 0.0266649 prot_G01623 [chloroplast] + 0.0118793 prot_G01662 [chloroplast] + 0.0144323 prot_P56761 [chloroplast] + 0.00342562 prot_P56779 [chloroplast] + 0.00150243 prot_P56781 [chloroplast] + 0.0025454 prot_P56782 [chloroplast] + 0.00239724 prot_P56790 [chloroplast] + 0.00163125 prot_P60129 [chloroplast] + 0.00139477 prot_P61839 [chloroplast] + 0.00161446 prot_P62095 [chloroplast] + 0.00152104 prot_P62100 [chloroplast] + 0.00138054 prot_P62109 [chloroplast] + 0.00172321 prot_P62113 [chloroplast] → O2, oxygen [chloroplast] + 4 H+, proton [thylakoidLumen] + 2 Plastoquinol-9 [chloroplast]
   Genes: ATSah_0_CG10150 and ATSah_0_CG10560 and ATSah_0_CG10990 and ATSah_0_CG11090 and ATSah_0_1G15510 and ATSah_0_1G42560 and ATSah_0_1G60130 and ATSah_0_1G70900 and ATSah_0_2G15380 and ATSah_0_2G30860 and ATSah_0_3G30240 and ATSah_0_4G29200 and ATSah_0_5G64760 and AtCg00070 and AtCg00080 and AtCg00220 and AtCg00270 and AtCg00300 and AtCg00550 and AtCg00560 and AtCg00570 and AtCg00580 and AtCg00690 and AtCg00700

681. photosystem II (PSII_h_EXP_131), EC 1.10.3.9
   2 H2O, water [chloroplast] + 4 H+, proton [chloroplast] + 4 Photon [chloroplast] + 2 Plastoquinone-9 [chloroplast] + 0.0101535 prot_G00236 [chloroplast] + 0.00851752 prot_G00247 [chloroplast] + 0.0043989 prot_G00294 [chloroplast] + 0.00585607 prot_G00357 [chloroplast] + 0.00411388 prot_G00602 [chloroplast] + 0.00354605 prot_G00645 [chloroplast] + 0.00334461 prot_G00899 [chloroplast] + 0.00721216 prot_G00996 [chloroplast] + 0.0106338 prot_G01424 [chloroplast] + 0.0266649 prot_G01623 [chloroplast] + 0.0170967 prot_G01637 [chloroplast] + 0.0118793 prot_G01662 [chloroplast] + 0.0033811 prot_G01673 [chloroplast] + 0.0144323 prot_P56761 [chloroplast] + 0.00342562 prot_P56779 [chloroplast] + 0.00150243 prot_P56781 [chloroplast] + 0.0025454 prot_P56782 [chloroplast] + 0.00239724 prot_P56790 [chloroplast] + 0.00163125 prot_P60129 [chloroplast] + 0.00139477 prot_P61839 [chloroplast] + 0.00161446 prot_P62095 [chloroplast] + 0.00152104 prot_P62100 [chloroplast] + 0.00138054 prot_P62109 [chloroplast] + 0.00172321 prot_P62113 [chloroplast] → O2, oxygen [chloroplast] + 4 H+, proton [thylakoidLumen] + 2 Plastoquinol-9 [chloroplast]
   Genes: ATSah_0_CG10150 and ATSah_0_CG10560 and ATSah_0_CG10980 and ATSah_0_CG11100 and ATSah_0_1G15510 and ATSah_0_1G42560 and ATSah_0_1G60130 and ATSah_0_1G70900 and ATSah_0_2G15380 and ATSah_0_2G30860 and ATSah_0_3G30240 and ATSah_0_4G29200 and ATSah_0_5G64760 and AtCg00070 and AtCg00080 and AtCg00220 and AtCg00270 and AtCg00300 and AtCg00550 and AtCg00560 and AtCg00570 and AtCg00580 and AtCg00690 and AtCg00700

682. photosystem II (PSII_h_EXP_132), EC 1.10.3.9
   2 H2O, water [chloroplast] + 4 H+, proton [chloroplast] + 4 Photon [chloroplast] + 2 Plastoquinone-9 [chloroplast] + 0.0101535 prot_G00236 [chloroplast] + 0.00851752 prot_G00247 [chloroplast] + 0.0043989 prot_G00294 [chloroplast] + 0.00585607 prot_G00357 [chloroplast] + 0.00411388 prot_G00602 [chloroplast] + 0.00354605 prot_G00645 [chloroplast] + 0.00334461 prot_G00899 [chloroplast] + 0.00721216 prot_G00996 [chloroplast] + 0.0106338 prot_G01424 [chloroplast] + 0.0170967 prot_G01606 [chloroplast] + 0.0266649 prot_G01623 [chloroplast] + 0.0033811 prot_G01673 [chloroplast] + 0.0118793 prot_G01704 [chloroplast] + 0.0144323 prot_P56761 [chloroplast] + 0.00342562 prot_P56779 [chloroplast] + 0.00150243 prot_P56781 [chloroplast] + 0.0025454 prot_P56782 [chloroplast] + 0.00239724 prot_P56790 [chloroplast] + 0.00163125 prot_P60129 [chloroplast] + 0.00139477 prot_P61839 [chloroplast] + 0.00161446 prot_P62095 [chloroplast] + 0.00152104 prot_P62100 [chloroplast] + 0.00138054 prot_P62109 [chloroplast] + 0.00172321 prot_P62113 [chloroplast] → O2, oxygen [chloroplast] + 4 H+, proton [thylakoidLumen] + 2 Plastoquinol-9 [chloroplast]
   Genes: ATSah_0_CG10040 and ATSah_0_CG10560 and ATSah_0_CG11090 and ATSah_0_CG11100 and ATSah_0_1G15510 and ATSah_0_1G42560 and ATSah_0_1G60130 and ATSah_0_1G70900 and ATSah_0_2G15380 and ATSah_0_2G30860 and ATSah_0_3G30240 and ATSah_0_4G29200 and ATSah_0_5G64760 and AtCg00070 and AtCg00080 and AtCg00220 and AtCg00270 and AtCg00300 and AtCg00550 and AtCg00560 and AtCg00570 and AtCg00580 and AtCg00690 and AtCg00700

683. photosystem II (PSII_h_EXP_133), EC 1.10.3.9
   2 H2O, water [chloroplast] + 4 H+, proton [chloroplast] + 4 Photon [chloroplast] + 2 Plastoquinone-9 [chloroplast] + 0.0101535 prot_G00236 [chloroplast] + 0.00851752 prot_G00247 [chloroplast] + 0.0043989 prot_G00294 [chloroplast] + 0.00585607 prot_G00357 [chloroplast] + 0.00411388 prot_G00602 [chloroplast] + 0.00354605 prot_G00645 [chloroplast] + 0.00334461 prot_G00899 [chloroplast] + 0.00721216 prot_G00996 [chloroplast] + 0.0106338 prot_G01424 [chloroplast] + 0.0033811 prot_G01591 [chloroplast] + 0.0170967 prot_G01637 [chloroplast] + 0.0118793 prot_G01662 [chloroplast] + 0.0266649 prot_G01737 [chloroplast] + 0.0144323 prot_P56761 [chloroplast] + 0.00342562 prot_P56779 [chloroplast] + 0.00150243 prot_P56781 [chloroplast] + 0.0025454 prot_P56782 [chloroplast] + 0.00239724 prot_P56790 [chloroplast] + 0.00163125 prot_P60129 [chloroplast] + 0.00139477 prot_P61839 [chloroplast] + 0.00161446 prot_P62095 [chloroplast] + 0.00152104 prot_P62100 [chloroplast] + 0.00138054 prot_P62109 [chloroplast] + 0.00172321 prot_P62113 [chloroplast] → O2, oxygen [chloroplast] + 4 H+, proton [thylakoidLumen] + 2 Plastoquinol-9 [chloroplast]
   Genes: ATSah_0_CG10150 and ATSah_0_CG10660 and ATSah_0_CG10980 and ATSah_0_CG10990 and ATSah_0_1G15510 and ATSah_0_1G42560 and ATSah_0_1G60130 and ATSah_0_1G70900 and ATSah_0_2G15380 and ATSah_0_2G30860 and ATSah_0_3G30240 and ATSah_0_4G29200 and ATSah_0_5G64760 and AtCg00070 and AtCg00080 and AtCg00220 and AtCg00270 and AtCg00300 and AtCg00550 and AtCg00560 and AtCg00570 and AtCg00580 and AtCg00690 and AtCg00700

684. photosystem II (PSII_h_EXP_134), EC 1.10.3.9
   2 H2O, water [chloroplast] + 4 H+, proton [chloroplast] + 4 Photon [chloroplast] + 2 Plastoquinone-9 [chloroplast] + 0.0101535 prot_G00236 [chloroplast] + 0.00851752 prot_G00247 [chloroplast] + 0.0043989 prot_G00294 [chloroplast] + 0.00585607 prot_G00357 [chloroplast] + 0.00411388 prot_G00602 [chloroplast] + 0.00354605 prot_G00645 [chloroplast] + 0.00334461 prot_G00899 [chloroplast] + 0.00721216 prot_G00996 [chloroplast] + 0.0106338 prot_G01424 [chloroplast] + 0.0033811 prot_G01591 [chloroplast] + 0.0170967 prot_G01606 [chloroplast] + 0.0118793 prot_G01704 [chloroplast] + 0.0266649 prot_G01737 [chloroplast] + 0.0144323 prot_P56761 [chloroplast] + 0.00342562 prot_P56779 [chloroplast] + 0.00150243 prot_P56781 [chloroplast] + 0.0025454 prot_P56782 [chloroplast] + 0.00239724 prot_P56790 [chloroplast] + 0.00163125 prot_P60129 [chloroplast] + 0.00139477 prot_P61839 [chloroplast] + 0.00161446 prot_P62095 [chloroplast] + 0.00152104 prot_P62100 [chloroplast] + 0.00138054 prot_P62109 [chloroplast] + 0.00172321 prot_P62113 [chloroplast] → O2, oxygen [chloroplast] + 4 H+, proton [thylakoidLumen] + 2 Plastoquinol-9 [chloroplast]
   Genes: ATSah_0_CG10040 and ATSah_0_CG10660 and ATSah_0_CG10990 and ATSah_0_CG11090 and ATSah_0_1G15510 and ATSah_0_1G42560 and ATSah_0_1G60130 and ATSah_0_1G70900 and ATSah_0_2G15380 and ATSah_0_2G30860 and ATSah_0_3G30240 and ATSah_0_4G29200 and ATSah_0_5G64760 and AtCg00070 and AtCg00080 and AtCg00220 and AtCg00270 and AtCg00300 and AtCg00550 and AtCg00560 and AtCg00570 and AtCg00580 and AtCg00690 and AtCg00700

685. photosystem II (PSII_h_EXP_135), EC 1.10.3.9
   2 H2O, water [chloroplast] + 4 H+, proton [chloroplast] + 4 Photon [chloroplast] + 2 Plastoquinone-9 [chloroplast] + 0.0101535 prot_G00236 [chloroplast] + 0.00851752 prot_G00247 [chloroplast] + 0.0043989 prot_G00294 [chloroplast] + 0.00585607 prot_G00357 [chloroplast] + 0.00411388 prot_G00602 [chloroplast] + 0.00354605 prot_G00645 [chloroplast] + 0.00334461 prot_G00899 [chloroplast] + 0.00721216 prot_G00996 [chloroplast] + 0.0106338 prot_G01424 [chloroplast] + 0.0170967 prot_G01637 [chloroplast] + 0.0033811 prot_G01673 [chloroplast] + 0.0118793 prot_G01704 [chloroplast] + 0.0266649 prot_G01737 [chloroplast] + 0.0144323 prot_P56761 [chloroplast] + 0.00342562 prot_P56779 [chloroplast] + 0.00150243 prot_P56781 [chloroplast] + 0.0025454 prot_P56782 [chloroplast] + 0.00239724 prot_P56790 [chloroplast] + 0.00163125 prot_P60129 [chloroplast] + 0.00139477 prot_P61839 [chloroplast] + 0.00161446 prot_P62095 [chloroplast] + 0.00152104 prot_P62100 [chloroplast] + 0.00138054 prot_P62109 [chloroplast] + 0.00172321 prot_P62113 [chloroplast] → O2, oxygen [chloroplast] + 4 H+, proton [thylakoidLumen] + 2 Plastoquinol-9 [chloroplast]
   Genes: ATSah_0_CG10040 and ATSah_0_CG10660 and ATSah_0_CG10980 and ATSah_0_CG11100 and ATSah_0_1G15510 and ATSah_0_1G42560 and ATSah_0_1G60130 and ATSah_0_1G70900 and ATSah_0_2G15380 and ATSah_0_2G30860 and ATSah_0_3G30240 and ATSah_0_4G29200 and ATSah_0_5G64760 and AtCg00070 and AtCg00080 and AtCg00220 and AtCg00270 and AtCg00300 and AtCg00550 and AtCg00560 and AtCg00570 and AtCg00580 and AtCg00690 and AtCg00700

686. photosystem II (PSII_h_EXP_136), EC 1.10.3.9
   2 H2O, water [chloroplast] + 4 H+, proton [chloroplast] + 4 Photon [chloroplast] + 2 Plastoquinone-9 [chloroplast] + 0.0101535 prot_G00236 [chloroplast] + 0.00851752 prot_G00247 [chloroplast] + 0.0043989 prot_G00294 [chloroplast] + 0.00585607 prot_G00357 [chloroplast] + 0.00411388 prot_G00602 [chloroplast] + 0.00354605 prot_G00645 [chloroplast] + 0.00334461 prot_G00899 [chloroplast] + 0.00721216 prot_G00996 [chloroplast] + 0.0106338 prot_G01424 [chloroplast] + 0.0115563 prot_G01681 [chloroplast] + 0.0033811 prot_G01701 [chloroplast] + 0.0170967 prot_G01712 [chloroplast] + 0.0266649 prot_G01737 [chloroplast] + 0.0144323 prot_P56761 [chloroplast] + 0.00342562 prot_P56779 [chloroplast] + 0.00150243 prot_P56781 [chloroplast] + 0.0025454 prot_P56782 [chloroplast] + 0.00239724 prot_P56790 [chloroplast] + 0.00163125 prot_P60129 [chloroplast] + 0.00139477 prot_P61839 [chloroplast] + 0.00161446 prot_P62095 [chloroplast] + 0.00152104 prot_P62100 [chloroplast] + 0.00138054 prot_P62109 [chloroplast] + 0.00172321 prot_P62113 [chloroplast] → O2, oxygen [chloroplast] + 4 H+, proton [thylakoidLumen] + 2 Plastoquinol-9 [chloroplast]
   Genes: ATSah_0_CG10340 and ATSah_0_CG10660 and ATSah_0_CG10880 and ATSah_0_CG10890 and ATSah_0_1G15510 and ATSah_0_1G42560 and ATSah_0_1G60130 and ATSah_0_1G70900 and ATSah_0_2G15380 and ATSah_0_2G30860 and ATSah_0_3G30240 and ATSah_0_4G29200 and ATSah_0_5G64760 and AtCg00070 and AtCg00080 and AtCg00220 and AtCg00270 and AtCg00300 and AtCg00550 and AtCg00560 and AtCg00570 and AtCg00580 and AtCg00690 and AtCg00700

687. photosystem II (PSII_h_EXP_137), EC 1.10.3.9
   2 H2O, water [chloroplast] + 4 H+, proton [chloroplast] + 4 Photon [chloroplast] + 2 Plastoquinone-9 [chloroplast] + 0.0101535 prot_G00236 [chloroplast] + 0.00851752 prot_G00247 [chloroplast] + 0.0043989 prot_G00294 [chloroplast] + 0.00585607 prot_G00357 [chloroplast] + 0.00411388 prot_G00602 [chloroplast] + 0.00354605 prot_G00645 [chloroplast] + 0.00334461 prot_G00899 [chloroplast] + 0.00721216 prot_G00996 [chloroplast] + 0.0106338 prot_G01424 [chloroplast] + 0.0266649 prot_G01623 [chloroplast] + 0.0170967 prot_G01637 [chloroplast] + 0.0115563 prot_G01681 [chloroplast] + 0.0033811 prot_G01701 [chloroplast] + 0.0144323 prot_P56761 [chloroplast] + 0.00342562 prot_P56779 [chloroplast] + 0.00150243 prot_P56781 [chloroplast] + 0.0025454 prot_P56782 [chloroplast] + 0.00239724 prot_P56790 [chloroplast] + 0.00163125 prot_P60129 [chloroplast] + 0.00139477 prot_P61839 [chloroplast] + 0.00161446 prot_P62095 [chloroplast] + 0.00152104 prot_P62100 [chloroplast] + 0.00138054 prot_P62109 [chloroplast] + 0.00172321 prot_P62113 [chloroplast] → O2, oxygen [chloroplast] + 4 H+, proton [thylakoidLumen] + 2 Plastoquinol-9 [chloroplast]
   Genes: ATSah_0_CG10340 and ATSah_0_CG10560 and ATSah_0_CG10890 and ATSah_0_CG10980 and ATSah_0_1G15510 and ATSah_0_1G42560 and ATSah_0_1G60130 and ATSah_0_1G70900 and ATSah_0_2G15380 and ATSah_0_2G30860 and ATSah_0_3G30240 and ATSah_0_4G29200 and ATSah_0_5G64760 and AtCg00070 and AtCg00080 and AtCg00220 and AtCg00270 and AtCg00300 and AtCg00550 and AtCg00560 and AtCg00570 and AtCg00580 and AtCg00690 and AtCg00700

688. photosystem II (PSII_h_EXP_138), EC 1.10.3.9
   2 H2O, water [chloroplast] + 4 H+, proton [chloroplast] + 4 Photon [chloroplast] + 2 Plastoquinone-9 [chloroplast] + 0.0101535 prot_G00236 [chloroplast] + 0.00851752 prot_G00247 [chloroplast] + 0.0043989 prot_G00294 [chloroplast] + 0.00585607 prot_G00357 [chloroplast] + 0.00411388 prot_G00602 [chloroplast] + 0.00354605 prot_G00645 [chloroplast] + 0.00334461 prot_G00899 [chloroplast] + 0.00721216 prot_G00996 [chloroplast] + 0.0106338 prot_G01424 [chloroplast] + 0.0033811 prot_G01591 [chloroplast] + 0.0266649 prot_G01623 [chloroplast] + 0.0115563 prot_G01681 [chloroplast] + 0.0170967 prot_G01712 [chloroplast] + 0.0144323 prot_P56761 [chloroplast] + 0.00342562 prot_P56779 [chloroplast] + 0.00150243 prot_P56781 [chloroplast] + 0.0025454 prot_P56782 [chloroplast] + 0.00239724 prot_P56790 [chloroplast] + 0.00163125 prot_P60129 [chloroplast] + 0.00139477 prot_P61839 [chloroplast] + 0.00161446 prot_P62095 [chloroplast] + 0.00152104 prot_P62100 [chloroplast] + 0.00138054 prot_P62109 [chloroplast] + 0.00172321 prot_P62113 [chloroplast] → O2, oxygen [chloroplast] + 4 H+, proton [thylakoidLumen] + 2 Plastoquinol-9 [chloroplast]
   Genes: ATSah_0_CG10340 and ATSah_0_CG10560 and ATSah_0_CG10880 and ATSah_0_CG10990 and ATSah_0_1G15510 and ATSah_0_1G42560 and ATSah_0_1G60130 and ATSah_0_1G70900 and ATSah_0_2G15380 and ATSah_0_2G30860 and ATSah_0_3G30240 and ATSah_0_4G29200 and ATSah_0_5G64760 and AtCg00070 and AtCg00080 and AtCg00220 and AtCg00270 and AtCg00300 and AtCg00550 and AtCg00560 and AtCg00570 and AtCg00580 and AtCg00690 and AtCg00700

689. photosystem II (PSII_h_EXP_139), EC 1.10.3.9
   2 H2O, water [chloroplast] + 4 H+, proton [chloroplast] + 4 Photon [chloroplast] + 2 Plastoquinone-9 [chloroplast] + 0.0101535 prot_G00236 [chloroplast] + 0.00851752 prot_G00247 [chloroplast] + 0.0043989 prot_G00294 [chloroplast] + 0.00585607 prot_G00357 [chloroplast] + 0.00411388 prot_G00602 [chloroplast] + 0.00354605 prot_G00645 [chloroplast] + 0.00334461 prot_G00899 [chloroplast] + 0.00721216 prot_G00996 [chloroplast] + 0.0106338 prot_G01424 [chloroplast] + 0.0170967 prot_G01606 [chloroplast] + 0.0118793 prot_G01662 [chloroplast] + 0.0033811 prot_G01701 [chloroplast] + 0.0266649 prot_G01722 [chloroplast] + 0.0144323 prot_P56761 [chloroplast] + 0.00342562 prot_P56779 [chloroplast] + 0.00150243 prot_P56781 [chloroplast] + 0.0025454 prot_P56782 [chloroplast] + 0.00239724 prot_P56790 [chloroplast] + 0.00163125 prot_P60129 [chloroplast] + 0.00139477 prot_P61839 [chloroplast] + 0.00161446 prot_P62095 [chloroplast] + 0.00152104 prot_P62100 [chloroplast] + 0.00138054 prot_P62109 [chloroplast] + 0.00172321 prot_P62113 [chloroplast] → O2, oxygen [chloroplast] + 4 H+, proton [thylakoidLumen] + 2 Plastoquinol-9 [chloroplast]
   Genes: ATSah_0_CG10150 and ATSah_0_CG10620 and ATSah_0_CG10890 and ATSah_0_CG11090 and ATSah_0_1G15510 and ATSah_0_1G42560 and ATSah_0_1G60130 and ATSah_0_1G70900 and ATSah_0_2G15380 and ATSah_0_2G30860 and ATSah_0_3G30240 and ATSah_0_4G29200 and ATSah_0_5G64760 and AtCg00070 and AtCg00080 and AtCg00220 and AtCg00270 and AtCg00300 and AtCg00550 and AtCg00560 and AtCg00570 and AtCg00580 and AtCg00690 and AtCg00700

690. photosystem II (PSII_h_EXP_14), EC 1.10.3.9
   2 H2O, water [chloroplast] + 4 H+, proton [chloroplast] + 4 Photon [chloroplast] + 2 Plastoquinone-9 [chloroplast] + 0.0101535 prot_G00236 [chloroplast] + 0.00851752 prot_G00247 [chloroplast] + 0.0043989 prot_G00294 [chloroplast] + 0.00585607 prot_G00357 [chloroplast] + 0.00411388 prot_G00602 [chloroplast] + 0.00354605 prot_G00645 [chloroplast] + 0.00334461 prot_G00899 [chloroplast] + 0.00721216 prot_G00996 [chloroplast] + 0.0106338 prot_G01424 [chloroplast] + 0.0170967 prot_G01606 [chloroplast] + 0.0033811 prot_G01673 [chloroplast] + 0.0118793 prot_G01693 [chloroplast] + 0.0266649 prot_G01722 [chloroplast] + 0.0144323 prot_P56761 [chloroplast] + 0.00342562 prot_P56779 [chloroplast] + 0.00150243 prot_P56781 [chloroplast] + 0.0025454 prot_P56782 [chloroplast] + 0.00239724 prot_P56790 [chloroplast] + 0.00163125 prot_P60129 [chloroplast] + 0.00139477 prot_P61839 [chloroplast] + 0.00161446 prot_P62095 [chloroplast] + 0.00152104 prot_P62100 [chloroplast] + 0.00138054 prot_P62109 [chloroplast] + 0.00172321 prot_P62113 [chloroplast] → O2, oxygen [chloroplast] + 4 H+, proton [thylakoidLumen] + 2 Plastoquinol-9 [chloroplast]
   Genes: ATSah_0_CG10620 and ATSah_0_CG11090 and ATSah_0_CG11100 and ATSah_0_CG11420 and ATSah_0_1G15510 and ATSah_0_1G42560 and ATSah_0_1G60130 and ATSah_0_1G70900 and ATSah_0_2G15380 and ATSah_0_2G30860 and ATSah_0_3G30240 and ATSah_0_4G29200 and ATSah_0_5G64760 and AtCg00070 and AtCg00080 and AtCg00220 and AtCg00270 and AtCg00300 and AtCg00550 and AtCg00560 and AtCg00570 and AtCg00580 and AtCg00690 and AtCg00700

691. photosystem II (PSII_h_EXP_140), EC 1.10.3.9
   2 H2O, water [chloroplast] + 4 H+, proton [chloroplast] + 4 Photon [chloroplast] + 2 Plastoquinone-9 [chloroplast] + 0.0101535 prot_G00236 [chloroplast] + 0.00851752 prot_G00247 [chloroplast] + 0.0043989 prot_G00294 [chloroplast] + 0.00585607 prot_G00357 [chloroplast] + 0.00411388 prot_G00602 [chloroplast] + 0.00354605 prot_G00645 [chloroplast] + 0.00334461 prot_G00899 [chloroplast] + 0.00721216 prot_G00996 [chloroplast] + 0.0106338 prot_G01424 [chloroplast] + 0.0118793 prot_G01662 [chloroplast] + 0.0033811 prot_G01673 [chloroplast] + 0.0170967 prot_G01712 [chloroplast] + 0.0266649 prot_G01722 [chloroplast] + 0.0144323 prot_P56761 [chloroplast] + 0.00342562 prot_P56779 [chloroplast] + 0.00150243 prot_P56781 [chloroplast] + 0.0025454 prot_P56782 [chloroplast] + 0.00239724 prot_P56790 [chloroplast] + 0.00163125 prot_P60129 [chloroplast] + 0.00139477 prot_P61839 [chloroplast] + 0.00161446 prot_P62095 [chloroplast] + 0.00152104 prot_P62100 [chloroplast] + 0.00138054 prot_P62109 [chloroplast] + 0.00172321 prot_P62113 [chloroplast] → O2, oxygen [chloroplast] + 4 H+, proton [thylakoidLumen] + 2 Plastoquinol-9 [chloroplast]
   Genes: ATSah_0_CG10150 and ATSah_0_CG10620 and ATSah_0_CG10880 and ATSah_0_CG11100 and ATSah_0_1G15510 and ATSah_0_1G42560 and ATSah_0_1G60130 and ATSah_0_1G70900 and ATSah_0_2G15380 and ATSah_0_2G30860 and ATSah_0_3G30240 and ATSah_0_4G29200 and ATSah_0_5G64760 and AtCg00070 and AtCg00080 and AtCg00220 and AtCg00270 and AtCg00300 and AtCg00550 and AtCg00560 and AtCg00570 and AtCg00580 and AtCg00690 and AtCg00700

692. photosystem II (PSII_h_EXP_141), EC 1.10.3.9
   2 H2O, water [chloroplast] + 4 H+, proton [chloroplast] + 4 Photon [chloroplast] + 2 Plastoquinone-9 [chloroplast] + 0.0101535 prot_G00236 [chloroplast] + 0.00851752 prot_G00247 [chloroplast] + 0.0043989 prot_G00294 [chloroplast] + 0.00585607 prot_G00357 [chloroplast] + 0.00411388 prot_G00602 [chloroplast] + 0.00354605 prot_G00645 [chloroplast] + 0.00334461 prot_G00899 [chloroplast] + 0.00721216 prot_G00996 [chloroplast] + 0.0106338 prot_G01424 [chloroplast] + 0.0170967 prot_G01606 [chloroplast] + 0.0033811 prot_G01673 [chloroplast] + 0.0115563 prot_G01681 [chloroplast] + 0.0266649 prot_G01748 [chloroplast] + 0.0144323 prot_P56761 [chloroplast] + 0.00342562 prot_P56779 [chloroplast] + 0.00150243 prot_P56781 [chloroplast] + 0.0025454 prot_P56782 [chloroplast] + 0.00239724 prot_P56790 [chloroplast] + 0.00163125 prot_P60129 [chloroplast] + 0.00139477 prot_P61839 [chloroplast] + 0.00161446 prot_P62095 [chloroplast] + 0.00152104 prot_P62100 [chloroplast] + 0.00138054 prot_P62109 [chloroplast] + 0.00172321 prot_P62113 [chloroplast] → O2, oxygen [chloroplast] + 4 H+, proton [thylakoidLumen] + 2 Plastoquinol-9 [chloroplast]
   Genes: ATSah_0_CG10210 and ATSah_0_CG10340 and ATSah_0_CG11090 and ATSah_0_CG11100 and ATSah_0_1G15510 and ATSah_0_1G42560 and ATSah_0_1G60130 and ATSah_0_1G70900 and ATSah_0_2G15380 and ATSah_0_2G30860 and ATSah_0_3G30240 and ATSah_0_4G29200 and ATSah_0_5G64760 and AtCg00070 and AtCg00080 and AtCg00220 and AtCg00270 and AtCg00300 and AtCg00550 and AtCg00560 and AtCg00570 and AtCg00580 and AtCg00690 and AtCg00700

693. photosystem II (PSII_h_EXP_142), EC 1.10.3.9
   2 H2O, water [chloroplast] + 4 H+, proton [chloroplast] + 4 Photon [chloroplast] + 2 Plastoquinone-9 [chloroplast] + 0.0101535 prot_G00236 [chloroplast] + 0.00851752 prot_G00247 [chloroplast] + 0.0043989 prot_G00294 [chloroplast] + 0.00585607 prot_G00357 [chloroplast] + 0.00411388 prot_G00602 [chloroplast] + 0.00354605 prot_G00645 [chloroplast] + 0.00334461 prot_G00899 [chloroplast] + 0.00721216 prot_G00996 [chloroplast] + 0.0106338 prot_G01424 [chloroplast] + 0.0033811 prot_G01591 [chloroplast] + 0.0170967 prot_G01637 [chloroplast] + 0.0118793 prot_G01662 [chloroplast] + 0.0266649 prot_G01722 [chloroplast] + 0.0144323 prot_P56761 [chloroplast] + 0.00342562 prot_P56779 [chloroplast] + 0.00150243 prot_P56781 [chloroplast] + 0.0025454 prot_P56782 [chloroplast] + 0.00239724 prot_P56790 [chloroplast] + 0.00163125 prot_P60129 [chloroplast] + 0.00139477 prot_P61839 [chloroplast] + 0.00161446 prot_P62095 [chloroplast] + 0.00152104 prot_P62100 [chloroplast] + 0.00138054 prot_P62109 [chloroplast] + 0.00172321 prot_P62113 [chloroplast] → O2, oxygen [chloroplast] + 4 H+, proton [thylakoidLumen] + 2 Plastoquinol-9 [chloroplast]
   Genes: ATSah_0_CG10150 and ATSah_0_CG10620 and ATSah_0_CG10980 and ATSah_0_CG10990 and ATSah_0_1G15510 and ATSah_0_1G42560 and ATSah_0_1G60130 and ATSah_0_1G70900 and ATSah_0_2G15380 and ATSah_0_2G30860 and ATSah_0_3G30240 and ATSah_0_4G29200 and ATSah_0_5G64760 and AtCg00070 and AtCg00080 and AtCg00220 and AtCg00270 and AtCg00300 and AtCg00550 and AtCg00560 and AtCg00570 and AtCg00580 and AtCg00690 and AtCg00700

694. photosystem II (PSII_h_EXP_143), EC 1.10.3.9
   2 H2O, water [chloroplast] + 4 H+, proton [chloroplast] + 4 Photon [chloroplast] + 2 Plastoquinone-9 [chloroplast] + 0.0101535 prot_G00236 [chloroplast] + 0.00851752 prot_G00247 [chloroplast] + 0.0043989 prot_G00294 [chloroplast] + 0.00585607 prot_G00357 [chloroplast] + 0.00411388 prot_G00602 [chloroplast] + 0.00354605 prot_G00645 [chloroplast] + 0.00334461 prot_G00899 [chloroplast] + 0.00721216 prot_G00996 [chloroplast] + 0.0106338 prot_G01424 [chloroplast] + 0.0033811 prot_G01591 [chloroplast] + 0.0170967 prot_G01606 [chloroplast] + 0.0118793 prot_G01704 [chloroplast] + 0.0266649 prot_G01722 [chloroplast] + 0.0144323 prot_P56761 [chloroplast] + 0.00342562 prot_P56779 [chloroplast] + 0.00150243 prot_P56781 [chloroplast] + 0.0025454 prot_P56782 [chloroplast] + 0.00239724 prot_P56790 [chloroplast] + 0.00163125 prot_P60129 [chloroplast] + 0.00139477 prot_P61839 [chloroplast] + 0.00161446 prot_P62095 [chloroplast] + 0.00152104 prot_P62100 [chloroplast] + 0.00138054 prot_P62109 [chloroplast] + 0.00172321 prot_P62113 [chloroplast] → O2, oxygen [chloroplast] + 4 H+, proton [thylakoidLumen] + 2 Plastoquinol-9 [chloroplast]
   Genes: ATSah_0_CG10040 and ATSah_0_CG10620 and ATSah_0_CG10990 and ATSah_0_CG11090 and ATSah_0_1G15510 and ATSah_0_1G42560 and ATSah_0_1G60130 and ATSah_0_1G70900 and ATSah_0_2G15380 and ATSah_0_2G30860 and ATSah_0_3G30240 and ATSah_0_4G29200 and ATSah_0_5G64760 and AtCg00070 and AtCg00080 and AtCg00220 and AtCg00270 and AtCg00300 and AtCg00550 and AtCg00560 and AtCg00570 and AtCg00580 and AtCg00690 and AtCg00700

695. photosystem II (PSII_h_EXP_144), EC 1.10.3.9
   2 H2O, water [chloroplast] + 4 H+, proton [chloroplast] + 4 Photon [chloroplast] + 2 Plastoquinone-9 [chloroplast] + 0.0101535 prot_G00236 [chloroplast] + 0.00851752 prot_G00247 [chloroplast] + 0.0043989 prot_G00294 [chloroplast] + 0.00585607 prot_G00357 [chloroplast] + 0.00411388 prot_G00602 [chloroplast] + 0.00354605 prot_G00645 [chloroplast] + 0.00334461 prot_G00899 [chloroplast] + 0.00721216 prot_G00996 [chloroplast] + 0.0106338 prot_G01424 [chloroplast] + 0.0170967 prot_G01637 [chloroplast] + 0.0033811 prot_G01673 [chloroplast] + 0.0118793 prot_G01704 [chloroplast] + 0.0266649 prot_G01722 [chloroplast] + 0.0144323 prot_P56761 [chloroplast] + 0.00342562 prot_P56779 [chloroplast] + 0.00150243 prot_P56781 [chloroplast] + 0.0025454 prot_P56782 [chloroplast] + 0.00239724 prot_P56790 [chloroplast] + 0.00163125 prot_P60129 [chloroplast] + 0.00139477 prot_P61839 [chloroplast] + 0.00161446 prot_P62095 [chloroplast] + 0.00152104 prot_P62100 [chloroplast] + 0.00138054 prot_P62109 [chloroplast] + 0.00172321 prot_P62113 [chloroplast] → O2, oxygen [chloroplast] + 4 H+, proton [thylakoidLumen] + 2 Plastoquinol-9 [chloroplast]
   Genes: ATSah_0_CG10040 and ATSah_0_CG10620 and ATSah_0_CG10980 and ATSah_0_CG11100 and ATSah_0_1G15510 and ATSah_0_1G42560 and ATSah_0_1G60130 and ATSah_0_1G70900 and ATSah_0_2G15380 and ATSah_0_2G30860 and ATSah_0_3G30240 and ATSah_0_4G29200 and ATSah_0_5G64760 and AtCg00070 and AtCg00080 and AtCg00220 and AtCg00270 and AtCg00300 and AtCg00550 and AtCg00560 and AtCg00570 and AtCg00580 and AtCg00690 and AtCg00700

696. photosystem II (PSII_h_EXP_145), EC 1.10.3.9
   2 H2O, water [chloroplast] + 4 H+, proton [chloroplast] + 4 Photon [chloroplast] + 2 Plastoquinone-9 [chloroplast] + 0.0101535 prot_G00236 [chloroplast] + 0.00851752 prot_G00247 [chloroplast] + 0.0043989 prot_G00294 [chloroplast] + 0.00585607 prot_G00357 [chloroplast] + 0.00411388 prot_G00602 [chloroplast] + 0.00354605 prot_G00645 [chloroplast] + 0.00334461 prot_G00899 [chloroplast] + 0.00721216 prot_G00996 [chloroplast] + 0.0106338 prot_G01424 [chloroplast] + 0.0115563 prot_G01681 [chloroplast] + 0.0033811 prot_G01701 [chloroplast] + 0.0170967 prot_G01712 [chloroplast] + 0.0266649 prot_G01722 [chloroplast] + 0.0144323 prot_P56761 [chloroplast] + 0.00342562 prot_P56779 [chloroplast] + 0.00150243 prot_P56781 [chloroplast] + 0.0025454 prot_P56782 [chloroplast] + 0.00239724 prot_P56790 [chloroplast] + 0.00163125 prot_P60129 [chloroplast] + 0.00139477 prot_P61839 [chloroplast] + 0.00161446 prot_P62095 [chloroplast] + 0.00152104 prot_P62100 [chloroplast] + 0.00138054 prot_P62109 [chloroplast] + 0.00172321 prot_P62113 [chloroplast] → O2, oxygen [chloroplast] + 4 H+, proton [thylakoidLumen] + 2 Plastoquinol-9 [chloroplast]
   Genes: ATSah_0_CG10340 and ATSah_0_CG10620 and ATSah_0_CG10880 and ATSah_0_CG10890 and ATSah_0_1G15510 and ATSah_0_1G42560 and ATSah_0_1G60130 and ATSah_0_1G70900 and ATSah_0_2G15380 and ATSah_0_2G30860 and ATSah_0_3G30240 and ATSah_0_4G29200 and ATSah_0_5G64760 and AtCg00070 and AtCg00080 and AtCg00220 and AtCg00270 and AtCg00300 and AtCg00550 and AtCg00560 and AtCg00570 and AtCg00580 and AtCg00690 and AtCg00700

697. photosystem II (PSII_h_EXP_146), EC 1.10.3.9
   2 H2O, water [chloroplast] + 4 H+, proton [chloroplast] + 4 Photon [chloroplast] + 2 Plastoquinone-9 [chloroplast] + 0.0101535 prot_G00236 [chloroplast] + 0.00851752 prot_G00247 [chloroplast] + 0.0043989 prot_G00294 [chloroplast] + 0.00585607 prot_G00357 [chloroplast] + 0.00411388 prot_G00602 [chloroplast] + 0.00354605 prot_G00645 [chloroplast] + 0.00334461 prot_G00899 [chloroplast] + 0.00721216 prot_G00996 [chloroplast] + 0.0106338 prot_G01424 [chloroplast] + 0.0266649 prot_G01579 [chloroplast] + 0.0033811 prot_G01591 [chloroplast] + 0.0170967 prot_G01606 [chloroplast] + 0.0118793 prot_G01662 [chloroplast] + 0.0144323 prot_P56761 [chloroplast] + 0.00342562 prot_P56779 [chloroplast] + 0.00150243 prot_P56781 [chloroplast] + 0.0025454 prot_P56782 [chloroplast] + 0.00239724 prot_P56790 [chloroplast] + 0.00163125 prot_P60129 [chloroplast] + 0.00139477 prot_P61839 [chloroplast] + 0.00161446 prot_P62095 [chloroplast] + 0.00152104 prot_P62100 [chloroplast] + 0.00138054 prot_P62109 [chloroplast] + 0.00172321 prot_P62113 [chloroplast] → O2, oxygen [chloroplast] + 4 H+, proton [thylakoidLumen] + 2 Plastoquinol-9 [chloroplast]
   Genes: ATSah_0_CG10150 and ATSah_0_CG10480 and ATSah_0_CG10990 and ATSah_0_CG11090 and ATSah_0_1G15510 and ATSah_0_1G42560 and ATSah_0_1G60130 and ATSah_0_1G70900 and ATSah_0_2G15380 and ATSah_0_2G30860 and ATSah_0_3G30240 and ATSah_0_4G29200 and ATSah_0_5G64760 and AtCg00070 and AtCg00080 and AtCg00220 and AtCg00270 and AtCg00300 and AtCg00550 and AtCg00560 and AtCg00570 and AtCg00580 and AtCg00690 and AtCg00700

698. photosystem II (PSII_h_EXP_147), EC 1.10.3.9
   2 H2O, water [chloroplast] + 4 H+, proton [chloroplast] + 4 Photon [chloroplast] + 2 Plastoquinone-9 [chloroplast] + 0.0101535 prot_G00236 [chloroplast] + 0.00851752 prot_G00247 [chloroplast] + 0.0043989 prot_G00294 [chloroplast] + 0.00585607 prot_G00357 [chloroplast] + 0.00411388 prot_G00602 [chloroplast] + 0.00354605 prot_G00645 [chloroplast] + 0.00334461 prot_G00899 [chloroplast] + 0.00721216 prot_G00996 [chloroplast] + 0.0106338 prot_G01424 [chloroplast] + 0.0266649 prot_G01579 [chloroplast] + 0.0170967 prot_G01637 [chloroplast] + 0.0118793 prot_G01662 [chloroplast] + 0.0033811 prot_G01673 [chloroplast] + 0.0144323 prot_P56761 [chloroplast] + 0.00342562 prot_P56779 [chloroplast] + 0.00150243 prot_P56781 [chloroplast] + 0.0025454 prot_P56782 [chloroplast] + 0.00239724 prot_P56790 [chloroplast] + 0.00163125 prot_P60129 [chloroplast] + 0.00139477 prot_P61839 [chloroplast] + 0.00161446 prot_P62095 [chloroplast] + 0.00152104 prot_P62100 [chloroplast] + 0.00138054 prot_P62109 [chloroplast] + 0.00172321 prot_P62113 [chloroplast] → O2, oxygen [chloroplast] + 4 H+, proton [thylakoidLumen] + 2 Plastoquinol-9 [chloroplast]
   Genes: ATSah_0_CG10150 and ATSah_0_CG10480 and ATSah_0_CG10980 and ATSah_0_CG11100 and ATSah_0_1G15510 and ATSah_0_1G42560 and ATSah_0_1G60130 and ATSah_0_1G70900 and ATSah_0_2G15380 and ATSah_0_2G30860 and ATSah_0_3G30240 and ATSah_0_4G29200 and ATSah_0_5G64760 and AtCg00070 and AtCg00080 and AtCg00220 and AtCg00270 and AtCg00300 and AtCg00550 and AtCg00560 and AtCg00570 and AtCg00580 and AtCg00690 and AtCg00700

699. photosystem II (PSII_h_EXP_148), EC 1.10.3.9
   2 H2O, water [chloroplast] + 4 H+, proton [chloroplast] + 4 Photon [chloroplast] + 2 Plastoquinone-9 [chloroplast] + 0.0101535 prot_G00236 [chloroplast] + 0.00851752 prot_G00247 [chloroplast] + 0.0043989 prot_G00294 [chloroplast] + 0.00585607 prot_G00357 [chloroplast] + 0.00411388 prot_G00602 [chloroplast] + 0.00354605 prot_G00645 [chloroplast] + 0.00334461 prot_G00899 [chloroplast] + 0.00721216 prot_G00996 [chloroplast] + 0.0106338 prot_G01424 [chloroplast] + 0.0266649 prot_G01579 [chloroplast] + 0.0170967 prot_G01606 [chloroplast] + 0.0033811 prot_G01673 [chloroplast] + 0.0118793 prot_G01704 [chloroplast] + 0.0144323 prot_P56761 [chloroplast] + 0.00342562 prot_P56779 [chloroplast] + 0.00150243 prot_P56781 [chloroplast] + 0.0025454 prot_P56782 [chloroplast] + 0.00239724 prot_P56790 [chloroplast] + 0.00163125 prot_P60129 [chloroplast] + 0.00139477 prot_P61839 [chloroplast] + 0.00161446 prot_P62095 [chloroplast] + 0.00152104 prot_P62100 [chloroplast] + 0.00138054 prot_P62109 [chloroplast] + 0.00172321 prot_P62113 [chloroplast] → O2, oxygen [chloroplast] + 4 H+, proton [thylakoidLumen] + 2 Plastoquinol-9 [chloroplast]
   Genes: ATSah_0_CG10040 and ATSah_0_CG10480 and ATSah_0_CG11090 and ATSah_0_CG11100 and ATSah_0_1G15510 and ATSah_0_1G42560 and ATSah_0_1G60130 and ATSah_0_1G70900 and ATSah_0_2G15380 and ATSah_0_2G30860 and ATSah_0_3G30240 and ATSah_0_4G29200 and ATSah_0_5G64760 and AtCg00070 and AtCg00080 and AtCg00220 and AtCg00270 and AtCg00300 and AtCg00550 and AtCg00560 and AtCg00570 and AtCg00580 and AtCg00690 and AtCg00700

700. photosystem II (PSII_h_EXP_149), EC 1.10.3.9
   2 H2O, water [chloroplast] + 4 H+, proton [chloroplast] + 4 Photon [chloroplast] + 2 Plastoquinone-9 [chloroplast] + 0.0101535 prot_G00236 [chloroplast] + 0.00851752 prot_G00247 [chloroplast] + 0.0043989 prot_G00294 [chloroplast] + 0.00585607 prot_G00357 [chloroplast] + 0.00411388 prot_G00602 [chloroplast] + 0.00354605 prot_G00645 [chloroplast] + 0.00334461 prot_G00899 [chloroplast] + 0.00721216 prot_G00996 [chloroplast] + 0.0106338 prot_G01424 [chloroplast] + 0.0266649 prot_G01579 [chloroplast] + 0.0170967 prot_G01637 [chloroplast] + 0.0115563 prot_G01681 [chloroplast] + 0.0033811 prot_G01701 [chloroplast] + 0.0144323 prot_P56761 [chloroplast] + 0.00342562 prot_P56779 [chloroplast] + 0.00150243 prot_P56781 [chloroplast] + 0.0025454 prot_P56782 [chloroplast] + 0.00239724 prot_P56790 [chloroplast] + 0.00163125 prot_P60129 [chloroplast] + 0.00139477 prot_P61839 [chloroplast] + 0.00161446 prot_P62095 [chloroplast] + 0.00152104 prot_P62100 [chloroplast] + 0.00138054 prot_P62109 [chloroplast] + 0.00172321 prot_P62113 [chloroplast] → O2, oxygen [chloroplast] + 4 H+, proton [thylakoidLumen] + 2 Plastoquinol-9 [chloroplast]
   Genes: ATSah_0_CG10340 and ATSah_0_CG10480 and ATSah_0_CG10890 and ATSah_0_CG10980 and ATSah_0_1G15510 and ATSah_0_1G42560 and ATSah_0_1G60130 and ATSah_0_1G70900 and ATSah_0_2G15380 and ATSah_0_2G30860 and ATSah_0_3G30240 and ATSah_0_4G29200 and ATSah_0_5G64760 and AtCg00070 and AtCg00080 and AtCg00220 and AtCg00270 and AtCg00300 and AtCg00550 and AtCg00560 and AtCg00570 and AtCg00580 and AtCg00690 and AtCg00700

701. photosystem II (PSII_h_EXP_15), EC 1.10.3.9
   2 H2O, water [chloroplast] + 4 H+, proton [chloroplast] + 4 Photon [chloroplast] + 2 Plastoquinone-9 [chloroplast] + 0.0101535 prot_G00236 [chloroplast] + 0.00851752 prot_G00247 [chloroplast] + 0.0043989 prot_G00294 [chloroplast] + 0.00585607 prot_G00357 [chloroplast] + 0.00411388 prot_G00602 [chloroplast] + 0.00354605 prot_G00645 [chloroplast] + 0.00334461 prot_G00899 [chloroplast] + 0.00721216 prot_G00996 [chloroplast] + 0.0106338 prot_G01424 [chloroplast] + 0.0170967 prot_G01606 [chloroplast] + 0.0033811 prot_G01701 [chloroplast] + 0.0118793 prot_G01719 [chloroplast] + 0.0266649 prot_G01722 [chloroplast] + 0.0144323 prot_P56761 [chloroplast] + 0.00342562 prot_P56779 [chloroplast] + 0.00150243 prot_P56781 [chloroplast] + 0.0025454 prot_P56782 [chloroplast] + 0.00239724 prot_P56790 [chloroplast] + 0.00163125 prot_P60129 [chloroplast] + 0.00139477 prot_P61839 [chloroplast] + 0.00161446 prot_P62095 [chloroplast] + 0.00152104 prot_P62100 [chloroplast] + 0.00138054 prot_P62109 [chloroplast] + 0.00172321 prot_P62113 [chloroplast] → O2, oxygen [chloroplast] + 4 H+, proton [thylakoidLumen] + 2 Plastoquinol-9 [chloroplast]
   Genes: ATSah_0_CG10620 and ATSah_0_CG10890 and ATSah_0_CG11090 and ATSah_0_CG11620 and ATSah_0_1G15510 and ATSah_0_1G42560 and ATSah_0_1G60130 and ATSah_0_1G70900 and ATSah_0_2G15380 and ATSah_0_2G30860 and ATSah_0_3G30240 and ATSah_0_4G29200 and ATSah_0_5G64760 and AtCg00070 and AtCg00080 and AtCg00220 and AtCg00270 and AtCg00300 and AtCg00550 and AtCg00560 and AtCg00570 and AtCg00580 and AtCg00690 and AtCg00700